Organism: Homo sapiens
Category: Metabolic

## Summary
A triglyceride (TG, triacylglycerol, TAG, or triacylglyceride) is an ester derived from glycerol and three fatty acids. Triglycerides are the main constituents of body fat in humans and other animals, as well as vegetable fat. They are also present in the blood to enable the bidirectional transference of adipose fat and blood glucose from the liver, and are a major component of human skin oils. (Wikipedia) De novo biosynthesis of triglycerides is also known as the phosphatidic acid pathway, and it is mainly associated with the liver and adipose tissue. All membrane-localized enzymes are coloured dark green in the image. First, dihydroxyacetone phosphate (or glycerone phosphate) from glycolysis is used by the cytosolic enzyme glycerol-3-phosphate dehydrogenase [NAD(+)] to synthesize sn-glycerol 3-phosphate. Second, the mitochondrial outer membrane enzyme glycerol-3-phosphate acyltransferase esterifies an acyl-group to the sn-1 position of sn-glycerol 3-phosphate to form 1-acyl-sn-glycerol 3-phosphate (lysophosphatidic acid or LPA). The next three steps are localized to the endoplasmic reticulum membrane. The enzyme 1-acyl-sn-glycerol-3-phosphate acyltransferase converts LPA into phosphatidic acid (1,2-diacyl-sn-glycerol 3-phosphate) by esterifying an acyl-group to the sn-2 position of the glycerol backbone. Next, magnesium-dependent phosphatidate phosphatase catalyzes the conversion of phosphatidic acid into diacylglycerol. Last, the enzyme diacylglycerol O-acyltransferase synthesizes triacylglycerol from diacylglycerol and a fatty acyl-CoA.

## Proteins
Glycerol-3-phosphate acyltransferase 1, mitochondrial (GPAM, Q9HCL2); Glycerol-3-phosphate dehydrogenase [NAD(+)], cytoplasmic (GPD1, P21695); 1-acyl-sn-glycerol-3-phosphate acyltransferase alpha (AGPAT1, Q99943); Diacylglycerol O-acyltransferase 1 (DGAT1, O75907); Phosphatidate phosphatase LPIN1 (LPIN1, Q14693)

## Metabolites
Coenzyme A; DG(18:3(9Z,12Z,15Z)/18:1(9Z)/0:0); Dihydroxyacetone phosphate; Glycerol 3-phosphate; Hydrogen Ion; LPA(18:3(9Z,12Z,15Z)/0:0); NAD; NADH; Oleoyl-CoA; PA(18:3(9Z,12Z,15Z)/18:1(9Z)); Phosphate; Stearidonoyl-CoA; TG(18:3(9Z,12Z,15Z)/18:1(9Z)/18:4(6Z,9Z,12Z,15Z)); Water; alpha-Linolenoyl-CoA

## Reactions and transport
1. NADH + Dihydroxyacetone phosphate + Hydrogen Ion => NAD + Glycerol 3-phosphate; enzyme: Glycerol-3-phosphate dehydrogenase [NAD(+)], cytoplasmic (GPD1)
2. alpha-Linolenoyl-CoA + Glycerol 3-phosphate => Coenzyme A + LPA(18:3(9Z,12Z,15Z)/0:0); enzyme: Glycerol-3-phosphate acyltransferase 1, mitochondrial (GPAM)
3. Oleoyl-CoA + LPA(18:3(9Z,12Z,15Z)/0:0) => Coenzyme A + PA(18:3(9Z,12Z,15Z)/18:1(9Z)); enzyme: 1-acyl-sn-glycerol-3-phosphate acyltransferase alpha (AGPAT1)
4. Water + PA(18:3(9Z,12Z,15Z)/18:1(9Z)) => DG(18:3(9Z,12Z,15Z)/18:1(9Z)/0:0) + Phosphate; enzyme: Phosphatidate phosphatase LPIN1 (LPIN1)
5. DG(18:3(9Z,12Z,15Z)/18:1(9Z)/0:0) + Stearidonoyl-CoA => Coenzyme A + TG(18:3(9Z,12Z,15Z)/18:1(9Z)/18:4(6Z,9Z,12Z,15Z)); enzyme: Diacylglycerol O-acyltransferase 1 (DGAT1)

## Linked pathways
Glycolysis via Dihydroxyacetone phosphate

## References
PMID 18238778, PMID 21873652, PMID 16214399, PMID 8944226, PMID 24549054, PMID 7772607, PMID 14702039, PMID 17974005

Pathway: De Novo Triacylglycerol Biosynthesis TG(18:3(9Z,12Z,15Z)/18:1(9Z)/18:4(6Z,9Z,12Z,15Z)) (SMP0025680, PW026555)